Pathway: Microbial metabolism in diverse environments - Methylocystis sp. SB2
KEGG pathway mesz01120
Organism: Methylocystis sp. SB2 (Prokaryotes > Bacteria > Alphaproteobacteria > Methylocystis)
The steps and any description are KEGG's general ones. This genome's genes are matched to them by orthology.
Only part of this genome's gene assignments is listed here.
Class: Pathway map

Formaldehyde assimilation, serine pathway (module M00346, complete in this genome):
(1) Glycine <=> L-Serine. Reaction R00945.
(2) L-Serine <=> Hydroxypyruvate. Reaction R00588.
(3) Hydroxypyruvate <=> D-Glycerate. D-Glycerate + NAD+ <=> Hydroxypyruvate + NADH + H+ (R01388, EC 1.1.1.29). Catalysed by glycerate dehydrogenase: LNB28_12725.
(4) D-Glycerate <=> 2-Phospho-D-glycerate. Reaction R08572.
(5) 2-Phospho-D-glycerate <=> Phosphoenolpyruvate. 2-Phospho-D-glycerate <=> Phosphoenolpyruvate + H2O (R00658, EC 4.2.1.11). Catalysed by enolase 1/2/3: eno (LNB28_05055).
(6) Phosphoenolpyruvate <=> Oxaloacetate. Orthophosphate + Oxaloacetate <=> H2O + Phosphoenolpyruvate + CO2 (R00345, EC 4.1.1.31). Catalysed by phosphoenolpyruvate carboxylase: LNB28_12750.
(7) Oxaloacetate <=> (S)-Malate. (S)-Malate + NAD+ <=> Oxaloacetate + NADH + H+ (R00342, EC 1.1.1.37). Catalysed by malate dehydrogenase: mdh (LNB28_06555).
(8) (S)-Malate <=> L-Malyl-CoA. ATP + (S)-Malate + CoA <=> ADP + Orthophosphate + L-Malyl-CoA (R01256, EC 6.2.1.9). Catalysed by malate-CoA ligase subunit alpha: sucD (LNB28_12745).
(9) L-Malyl-CoA <=> Glyoxylate. L-Malyl-CoA <=> Acetyl-CoA + Glyoxylate (R00473, EC 4.1.3.24). Catalysed by malyl-CoA/(S)-citramalyl-CoA lyase: LNB28_12755.
(10) Glyoxylate <=> Glycine. Reaction R00588.

Assimilatory sulfate reduction, sulfate => H2S (module M00176, complete in this genome):
(1) Sulfate <=> Adenylyl sulfate. ATP + Sulfate <=> Diphosphate + Adenylyl sulfate (R00529, EC 2.7.7.4). Catalysed by bifunctional enzyme CysN/CysC: cysN (LNB28_08830), cysN (LNB28_15330); sulfate adenylyltransferase subunit 2: cysD (LNB28_08825), cysD (LNB28_15325).
(2) Adenylyl sulfate <=> 3'-Phosphoadenylyl sulfate. ATP + Adenylyl sulfate <=> ADP + 3'-Phosphoadenylyl sulfate (R00509, EC 2.7.1.25). Catalysed by bifunctional enzyme CysN/CysC: cysN.
(3) 3'-Phosphoadenylyl sulfate <=> Sulfite. Reaction R02021.
(4) Sulfite <=> Hydrogen sulfide. Reaction R00858 or R00859.

Reductive pentose phosphate cycle (Calvin cycle) (module M00165, partly present):
(1) CO2 + D-Ribulose 1,5-bisphosphate <=> 3-Phospho-D-glycerate. Reaction R00024.
(2) 3-Phospho-D-glycerate <=> 3-Phospho-D-glyceroyl phosphate. Reaction R01512.
(3) 3-Phospho-D-glyceroyl phosphate <=> D-Glyceraldehyde 3-phosphate. D-Glyceraldehyde 3-phosphate + Orthophosphate + NAD+ <=> 3-Phospho-D-glyceroyl phosphate + NADH + H+ (R01061, EC 1.2.1.12). Catalysed by glyceraldehyde 3-phosphate dehydrogenase (phosphorylating): gap (LNB28_10600).
(4) D-Glyceraldehyde 3-phosphate <=> Glycerone phosphate (R01015, EC 5.3.1.1). Catalysed by triosephosphate isomerase (TIM): tpiA (LNB28_16385).
(5) D-Glyceraldehyde 3-phosphate + Glycerone phosphate <=> D-Fructose 1,6-bisphosphate. D-Fructose 1,6-bisphosphate <=> Glycerone phosphate + D-Glyceraldehyde 3-phosphate (R01068, EC 4.1.2.13). Catalysed by fructose-bisphosphate aldolase, class II: fba (LNB28_07745).
(6) D-Fructose 1,6-bisphosphate <=> D-Fructose 6-phosphate. D-Fructose 1,6-bisphosphate + H2O <=> D-Fructose 6-phosphate + Orthophosphate (R00762, EC 3.1.3.11). Catalysed by fructose-1,6-bisphosphatase II / sedoheptulose-1,7-bisphosphatase: glpX (LNB28_00560).
(7) D-Fructose 6-phosphate + D-Glyceraldehyde 3-phosphate <=> D-Erythrose 4-phosphate + D-Xylulose 5-phosphate (R01067, EC 2.2.1.1). Catalysed by transketolase: tkt (LNB28_07750).
(8) D-Erythrose 4-phosphate + Glycerone phosphate <=> Sedoheptulose 1,7-bisphosphate. Sedoheptulose 1,7-bisphosphate <=> Glycerone phosphate + D-Erythrose 4-phosphate (R01829, EC 4.1.2.13). Catalysed by fructose-bisphosphate aldolase, class II: fba.
(9) From the product of step 7: D-Erythrose 4-phosphate + D-Fructose 6-phosphate <=> Sedoheptulose 7-phosphate + D-Glyceraldehyde 3-phosphate. Reaction R08575.
(10) From the product of step 8: Sedoheptulose 1,7-bisphosphate <=> Sedoheptulose 7-phosphate. Sedoheptulose 1,7-bisphosphate + H2O <=> Sedoheptulose 7-phosphate + Orthophosphate (R01845, EC 3.1.3.11, 3.1.3.37). Catalysed by fructose-1,6-bisphosphatase II / sedoheptulose-1,7-bisphosphatase: glpX.
(11) Sedoheptulose 7-phosphate + D-Glyceraldehyde 3-phosphate <=> D-Ribose 5-phosphate + D-Xylulose 5-phosphate (R01641, EC 2.2.1.1). Catalysed by transketolase: tkt.
(12) D-Ribose 5-phosphate <=> D-Ribulose 5-phosphate (R01056, EC 5.3.1.6). Catalysed by ribose 5-phosphate isomerase A: rpiA (LNB28_12625).
(13) From the product of step 11: D-Xylulose 5-phosphate <=> D-Ribulose 5-phosphate. D-Ribulose 5-phosphate <=> D-Xylulose 5-phosphate (R01529, EC 5.1.3.1). Catalysed by ribulose-phosphate 3-epimerase: rpe (LNB28_07740).
(14) D-Ribulose 5-phosphate <=> D-Ribulose 1,5-bisphosphate. Reaction R01523.

Reductive citrate cycle (Arnon-Buchanan cycle) (module M00173, partly present):
(1) Acetyl-CoA <=> Pyruvate. Reaction R01196 or R10866.
(2) Pyruvate <=> Phosphoenolpyruvate. ATP + Pyruvate + H2O <=> AMP + Phosphoenolpyruvate + Orthophosphate (R00199, EC 2.7.9.2). Catalysed by pyruvate, water dikinase: ppsA (LNB28_14020). Alternatively: ATP + Pyruvate + Orthophosphate <=> AMP + Phosphoenolpyruvate + Diphosphate (R00206, EC 2.7.9.1). Catalysed by pyruvate, orthophosphate dikinase: ppdK (LNB28_12885).
(3) Phosphoenolpyruvate <=> Oxaloacetate. Reaction R00345 (LNB28_12750), as in step 6 of module M00346.
(4) Oxaloacetate <=> (S)-Malate. Reaction R00342 (mdh), as in step 7 of module M00346.
(5) (S)-Malate <=> Fumarate. (S)-Malate <=> Fumarate + H2O (R01082, EC 4.2.1.2). Catalysed by fumarate hydratase, class II: fumC (LNB28_10270).
(6) Fumarate <=> Succinate. Quinone + Succinate <=> Hydroquinone + Fumarate (R02164, EC 1.3.5.1). Catalysed by succinate dehydrogenase flavoprotein subunit: sdhA (LNB28_03890); succinate dehydrogenase cytochrome b subunit: sdhC (LNB28_03900); succinate dehydrogenase membrane anchor subunit: sdhD (LNB28_03895).
(7) Succinate <=> Succinyl-CoA. ATP + Succinate + CoA <=> ADP + Orthophosphate + Succinyl-CoA (R00405, EC 6.2.1.5). Catalysed by succinyl-CoA synthetase alpha subunit: sucD (LNB28_09330); succinyl-CoA synthetase beta subunit: sucC (LNB28_05960).
(8) Succinyl-CoA <=> 2-Oxoglutarate. Reaction R01197.
(9) 2-Oxoglutarate <=> Isocitrate. Reaction R00267.
(10) Isocitrate <=> cis-Aconitate. Isocitrate <=> cis-Aconitate + H2O (R01900, EC 4.2.1.3). Catalysed by aconitate hydratase A / 2-methylisocitrate dehydratase: acnA (LNB28_09865).
(11) cis-Aconitate <=> Citrate. Citrate <=> cis-Aconitate + H2O (R01325, EC 4.2.1.3). Catalysed by aconitate hydratase A / 2-methylisocitrate dehydratase: acnA.
(12) Citrate <=> (3S)-Citryl-CoA. Reaction R01322.
(13) (3S)-Citryl-CoA <=> Oxaloacetate + Acetyl-CoA. Reaction R00354.

Pentose phosphate pathway (Pentose phosphate cycle) (module M00004, partly present):
(1) beta-D-Glucose 6-phosphate <=> D-Glucono-1,5-lactone 6-phosphate. Reaction R02736 or R10907.
(2) D-Glucono-1,5-lactone 6-phosphate <=> 6-Phospho-D-gluconate. Reaction R02035.
(3) 6-Phospho-D-gluconate <=> D-Ribulose 5-phosphate. Reaction R01528 or R10221.
(4) D-Ribulose 5-phosphate <=> D-Xylulose 5-phosphate. Reaction R01529 (rpe), as in step 13 of module M00165.
(5) From the product of step 3: D-Ribulose 5-phosphate <=> D-Ribose 5-phosphate. Reaction R01056 (rpiA), as in step 12 of module M00165.
(6) D-Ribose 5-phosphate + D-Xylulose 5-phosphate <=> Sedoheptulose 7-phosphate + D-Glyceraldehyde 3-phosphate. Reaction R01641 (tkt), as in step 11 of module M00165.
(7) Sedoheptulose 7-phosphate + D-Glyceraldehyde 3-phosphate <=> D-Erythrose 4-phosphate + D-Fructose 6-phosphate. Reaction R08575.
(8) D-Erythrose 4-phosphate + D-Xylulose 5-phosphate <=> D-Fructose 6-phosphate + D-Glyceraldehyde 3-phosphate. Reaction R01067 (tkt), as in step 7 of module M00165.
(9) D-Fructose 6-phosphate <=> alpha-D-Glucose 6-phosphate. alpha-D-Glucose 6-phosphate <=> D-Fructose 6-phosphate (R13199, EC 5.3.1.9). Catalysed by glucose-6-phosphate isomerase: pgi (LNB28_17150).
(10) alpha-D-Glucose 6-phosphate <=> beta-D-Glucose 6-phosphate (R02739, EC 5.3.1.9). Catalysed by glucose-6-phosphate isomerase: pgi.

Further reactions:
* Acetyl-CoA <=> Malonyl-CoA. ATP + Acetyl-CoA + HCO3- <=> ADP + Orthophosphate + Malonyl-CoA (R00742, EC 6.4.1.2). Catalysed by acetyl-CoA carboxylase, biotin carboxylase subunit: accC (LNB28_03630); acetyl-CoA carboxylase carboxyl transferase subunit alpha: LNB28_04445; acetyl-CoA carboxylase carboxyl transferase subunit beta: accD (LNB28_13710); acetyl-CoA carboxylase biotin carboxyl carrier protein: accB (LNB28_03625).
* (S)-Methylmalonyl-CoA <=> (R)-Methylmalonyl-CoA. (R)-Methylmalonyl-CoA <=> (S)-Methylmalonyl-CoA (R02765, EC 5.1.99.1). Catalysed by methylmalonyl-CoA/ethylmalonyl-CoA epimerase: mce (LNB28_12565).
* Propanoyl-CoA <=> L-erythro-3-Methylmalyl-CoA. Propanoyl-CoA + Glyoxylate <=> L-erythro-3-Methylmalyl-CoA (R00934, EC 4.1.3.24). Catalysed by malyl-CoA/(S)-citramalyl-CoA lyase: LNB28_12755.
* (3S)-Citramalyl-CoA <=> Acetyl-CoA + Pyruvate (R00237, EC 4.1.3.25). Catalysed by malyl-CoA/(S)-citramalyl-CoA lyase: LNB28_12755.
* Acetoacetyl-CoA <=> (R)-3-Hydroxybutanoyl-CoA. (R)-3-Hydroxybutanoyl-CoA + NADP+ <=> Acetoacetyl-CoA + NADPH + H+ (R01977, EC 1.1.1.36). Catalysed by acetoacetyl-CoA reductase: phbB (LNB28_04670).
* Crotonoyl-CoA <=> (2S)-Ethylmalonyl-CoA. (2S)-Ethylmalonyl-CoA + NADP+ <=> Crotonoyl-CoA + CO2 + NADPH + H+ (R09291, EC 1.3.1.85). Catalysed by crotonyl-CoA carboxylase/reductase: ccrA (LNB28_09125).
* (2S)-Ethylmalonyl-CoA <=> (2R)-Ethylmalonyl-CoA (R09979, EC 5.1.99.1). Catalysed by methylmalonyl-CoA/ethylmalonyl-CoA epimerase: mce.
* (2R)-Ethylmalonyl-CoA <=> (2S)-Methylsuccinyl-CoA (R09292, EC 5.4.99.63). Catalysed by ethylmalonyl-CoA mutase: LNB28_09140.
* 2-Oxoglutarate <=> L-Glutamate. L-Glutamate + NADP+ + H2O <=> 2-Oxoglutarate + Ammonia + NADPH + H+ (R00248, EC 1.4.1.13). Catalysed by glutamate synthase (NADPH) large chain: gltB (LNB28_02430).
* Formylmethanofuran <=> 5-Formyl-5,6,7,8-tetrahydromethanopterin. Formylmethanofuran + 5,6,7,8-Tetrahydromethanopterin <=> Methanofuran + 5-Formyl-5,6,7,8-tetrahydromethanopterin (R03390, EC 2.3.1.101). Catalysed by formylmethanofuran--tetrahydromethanopterin N-formyltransferase: fhcD (LNB28_16095).
* 5-Formyl-5,6,7,8-tetrahydromethanopterin <=> 5,10-Methenyltetrahydromethanopterin. 5,10-Methenyltetrahydromethanopterin + H2O <=> 5-Formyl-5,6,7,8-tetrahydromethanopterin + H+ (R03464, EC 3.5.4.27). Catalysed by methenyltetrahydromethanopterin cyclohydrolase: mch (LNB28_11615).
* Acetate <=> Acetyl-CoA. ATP + Acetate + CoA <=> AMP + Diphosphate + Acetyl-CoA (R00235, EC 6.2.1.1). Catalysed by acetyl-CoA synthetase: acs (LNB28_10205).
* 5,10-Methylenetetrahydrofolate <=> 5-Methyltetrahydrofolate. 5-Methyltetrahydrofolate + NAD+ <=> 5,10-Methylenetetrahydrofolate + NADH + H+ (R07168, EC 1.5.1.54). Catalysed by methylenetetrahydrofolate reductase (NADH): metF (LNB28_10495).
* (2R)-3-Sulfolactate <=> 3-Sulfopyruvate. (2R)-3-Sulfolactate + NAD+ <=> 3-Sulfopyruvate + NADH + H+ (R07136, EC 1.1.1.37). Catalysed by malate dehydrogenase: mdh.
* 4-Phospho-L-aspartate <=> L-Aspartate 4-semialdehyde. L-Aspartate 4-semialdehyde + Orthophosphate + NADP+ <=> 4-Phospho-L-aspartate + NADPH + H+ (R02291, EC 1.2.1.11). Catalysed by aspartate-semialdehyde dehydrogenase: LNB28_03875.
* Ammonia <=> Hydroxylamine. Ammonia + Oxygen + Ubiquinol <=> Hydroxylamine + H2O + Ubiquinone (R00148, EC 1.14.99.39). Catalysed by methane/ammonia monooxygenase subunit B: LNB28_17035; methane/ammonia monooxygenase subunit C: LNB28_02985.
* Nitrite <=> Nitrate. Nitrite + Acceptor + H2O <=> Nitrate + Reduced acceptor (R00798, EC 1.7.99.-). Catalysed by assimilatory nitrate reductase catalytic subunit: LNB28_11170.
* Methane <=> Methanol. Methane + Hydroquinone + Oxygen <=> Methanol + Quinone + H2O (R09518, EC 1.14.18.3). Catalysed by methane/ammonia monooxygenase subunit B: LNB28_17035; methane/ammonia monooxygenase subunit C: LNB28_02985.
* (Z)-But-2-ene-1,2,3-tricarboxylate <=> (2S,3R)-3-Hydroxybutane-1,2,3-tricarboxylate. (2S,3R)-3-Hydroxybutane-1,2,3-tricarboxylate <=> (Z)-But-2-ene-1,2,3-tricarboxylate + H2O (R04425, EC 4.2.1.99). Catalysed by aconitate hydratase A / 2-methylisocitrate dehydratase: acnA.
* Acetaldehyde <=> Acetate. Acetaldehyde + NADP+ + H2O <=> Acetate + NADPH + H+ (R00711, EC 1.2.1.-). Catalysed by aldehyde dehydrogenase: LNB28_07040.
* Acetylene <=> Ethylene. Acetylene + Reduced ferredoxin + 2 H+ + ATP + H2O <=> Ethylene + Oxidized ferredoxin + ADP + Orthophosphate (R05496, EC 1.18.6.1). Catalysed by nitrogenase molybdenum-iron protein alpha chain: nifD (LNB28_08480); nitrogenase iron protein NifH: nifH (LNB28_08275), nifH (LNB28_08485).
* Glycolate <=> Glyoxylate. Glycolate + Oxygen <=> Glyoxylate + Hydrogen peroxide (R00475, EC 1.1.3.15). Catalysed by glycolate dehydrogenase FAD-linked subunit: LNB28_14825; glycolate dehydrogenase FAD-binding subunit: glcE (LNB28_14830); glycolate dehydrogenase iron-sulfur subunit: glcF (LNB28_14835).
* Glycolate <=> Glyoxylate. Glycolate + Acceptor <=> Glyoxylate + Reduced acceptor (R00476, EC 1.1.99.14). Catalysed by glycolate dehydrogenase FAD-linked subunit: LNB28_14825; glycolate dehydrogenase FAD-binding subunit: glcE; glycolate dehydrogenase iron-sulfur subunit: glcF.
* Glycolate <=> Glyoxylate. Glycolate + NAD+ <=> Glyoxylate + NADH + H+ (R00717, EC 1.1.1.29). Catalysed by glycerate dehydrogenase: LNB28_12725.
* Pyruvate <=> Phosphoenolpyruvate. ATP + Pyruvate <=> ADP + Phosphoenolpyruvate (R00200, EC 2.7.1.40). Catalysed by pyruvate kinase: pyk (LNB28_16635).
* Pyruvate <=> Acetyl-CoA. Pyruvate + CoA + NAD+ <=> Acetyl-CoA + CO2 + NADH + H+ (R00209, EC 1.2.1.104). Catalysed by pyruvate dehydrogenase E1 component subunit alpha: pdhA (LNB28_01340); dihydrolipoyl dehydrogenase: lpdA (LNB28_04970), lpdA (LNB28_14115).
* L-Glutamate <=> L-Glutamine. 2 L-Glutamate + NADP+ <=> L-Glutamine + 2-Oxoglutarate + NADPH + H+ (R00114, EC 1.4.1.13). Catalysed by glutamate synthase (NADPH) large chain: gltB.
* L-Glutamate <=> 2-Oxoglutarate. L-Glutamate + NAD+ + H2O <=> 2-Oxoglutarate + Ammonia + NADH + H+ (R00243, EC 1.4.1.2). Catalysed by glutamate dehydrogenase: LNB28_06060.
* 2-Oxoglutarate <=> Succinyl-CoA. 2-Oxoglutarate + CoA + NAD+ <=> Succinyl-CoA + CO2 + NADH + H+ (R08549, EC 1.2.1.105). Catalysed by dihydrolipoyl dehydrogenase: lpdA; 2-oxoglutarate dehydrogenase E2 component (dihydrolipoamide succinyltransferase): odhB (LNB28_09340).
* L-Glutamate <=> L-Glutamyl-tRNA(Glu). tRNA(Glu) + L-Glutamate + ATP <=> L-Glutamyl-tRNA(Glu) + Diphosphate + AMP (R05578, EC 6.1.1.17). Catalysed by glutamyl-tRNA synthetase: gltX (LNB28_00210), gltX (LNB28_12595).
* 5-Aminolevulinate <=> Porphobilinogen. 2 5-Aminolevulinate <=> Porphobilinogen + 2 H2O (R00036, EC 4.2.1.24). Catalysed by porphobilinogen synthase: hemB (LNB28_16620).
* Porphobilinogen <=> Hydroxymethylbilane. 4 Porphobilinogen + H2O <=> Hydroxymethylbilane + 4 Ammonia (R00084, EC 2.5.1.61). Catalysed by hydroxymethylbilane synthase: hemC (LNB28_01240).
* Uroporphyrinogen III <=> Precorrin 2. 2 S-Adenosyl-L-methionine + Uroporphyrinogen III <=> 2 S-Adenosyl-L-homocysteine + Precorrin 2 (R03194, EC 2.1.1.107). Catalysed by uroporphyrin-III C-methyltransferase / precorrin-2 dehydrogenase / sirohydrochlorin ferrochelatase: cysG (LNB28_01255).
* Precorrin 2 <=> Sirohydrochlorin. Precorrin 2 + NAD+ <=> Sirohydrochlorin + NADH + H+ (R03947, EC 1.3.1.76). Catalysed by uroporphyrin-III C-methyltransferase / precorrin-2 dehydrogenase / sirohydrochlorin ferrochelatase: cysG.
* 3-Phospho-D-glycerate <=> 3-Phosphonooxypyruvate. 3-Phospho-D-glycerate + NAD+ <=> 3-Phosphonooxypyruvate + NADH + H+ (R01513, EC 1.1.1.95). Catalysed by D-3-phosphoglycerate dehydrogenase / 2-oxoglutarate reductase: serA (LNB28_11490).
* L-Serine <=> O-Acetyl-L-serine. L-Serine + Acetyl-CoA <=> O-Acetyl-L-serine + CoA (R00586, EC 2.3.1.30). Catalysed by serine O-acetyltransferase: LNB28_06015, cysE (LNB28_08255), LNB28_12440.
* Hydrogen sulfide + O-Acetyl-L-serine <=> Acetate + L-Cysteine. O-Acetyl-L-serine + Hydrogen sulfide <=> L-Cysteine + Acetate (R00897, EC 2.5.1.47). Catalysed by cysteine synthase: cysK (LNB28_01550), cysK (LNB28_12315).
* 2-Phospho-D-glycerate <=> 3-Phospho-D-glycerate (R01518, EC 5.4.2.11). Catalysed by 2,3-bisphosphoglycerate-dependent phosphoglycerate mutase: LNB28_01285.
* alpha-D-Glucose 6-phosphate <=> beta-D-Fructose 6-phosphate (R02740, EC 5.3.1.9). Catalysed by glucose-6-phosphate isomerase: pgi.
* Homogentisate <=> 4-Maleylacetoacetate. Homogentisate + Oxygen <=> 4-Maleylacetoacetate (R02519, EC 1.13.11.5). Catalysed by homogentisate 1,2-dioxygenase: hmgA (LNB28_13960).
* 4-Maleylacetoacetate <=> 4-Fumarylacetoacetate (R03181, EC 5.2.1.2). Catalysed by maleylacetoacetate isomerase: maiA (LNB28_13950).
* Formate <=> CO2. Formate + NAD+ <=> H+ + CO2 + NADH (R00519, EC 1.17.1.9). Catalysed by formate dehydrogenase major subunit: fdhF (LNB28_06235).
* Formaldehyde <=> 5,10-Methylenetetrahydromethanopterin. 5,6,7,8-Tetrahydromethanopterin + Formaldehyde <=> 5,10-Methylenetetrahydromethanopterin + H2O (R08058, EC 4.2.1.147). Catalysed by 5,6,7,8-tetrahydromethanopterin hydro-lyase: fae (LNB28_11595), fae (LNB28_11600), fae (LNB28_13660), fae (LNB28_15475).
* L-Aspartate 4-semialdehyde <=> (2S,4S)-4-Hydroxy-2,3,4,5-tetrahydrodipicolinate. L-Aspartate 4-semialdehyde + Pyruvate <=> (2S,4S)-4-Hydroxy-2,3,4,5-tetrahydrodipicolinate + H2O (R10147, EC 4.3.3.7). Catalysed by 4-hydroxy-tetrahydrodipicolinate synthase: dapA (LNB28_13545).
* Ammonia <=> L-Glutamine. ATP + L-Glutamate + Ammonia <=> ADP + Orthophosphate + L-Glutamine (R00253, EC 6.3.1.2). Catalysed by glutamine synthetase: glnA (LNB28_15760).
* Acrylic acid <=> Acrylamide. Acrylic acid + Ammonia <=> Acrylamide + H2O (R05551, EC 3.5.1.4). Catalysed by amidase: LNB28_16190.
* 3'-Phosphoadenylyl sulfate <=> Adenylyl sulfate. 3'-Phosphoadenylyl sulfate + H2O <=> Adenylyl sulfate + Orthophosphate (R00508, EC 3.1.3.7). Catalysed by 3'(2'), 5'-bisphosphate nucleotidase: cysQ (LNB28_05925).
* Nitrogen <=> Ammonia. 16 ATP + Nitrogen + 8 Reduced ferredoxin + 8 H+ + 16 H2O <=> 16 Orthophosphate + 16 ADP + 8 Oxidized ferredoxin + 2 Ammonia + Hydrogen (R05185, EC 1.18.6.1). Catalysed by nitrogenase molybdenum-iron protein alpha chain: nifD; nitrogenase iron protein NifH: nifH.
* D-Glucose 1-phosphate <=> UDP-glucose. UTP + D-Glucose 1-phosphate <=> Diphosphate + UDP-glucose (R00289, EC 2.7.7.9). Catalysed by UTP--glucose-1-phosphate uridylyltransferase: galU (LNB28_13500).
* O-Phospho-L-serine <=> L-Serine. O-Phospho-L-serine + H2O <=> L-Serine + Orthophosphate (R00582, EC 3.1.3.3). Catalysed by phosphoserine phosphatase: serB (LNB28_01725).
* D-Fructose 1-phosphate <=> Glycerone phosphate. D-Fructose 1-phosphate <=> Glycerone phosphate + D-Glyceraldehyde (R02568, EC 4.1.2.13). Catalysed by fructose-bisphosphate aldolase, class II: fba.
* Benzoyl phosphate <=> Benzoate. Benzoyl phosphate + H2O <=> Benzoate + Orthophosphate (R01421, EC 3.6.1.7). Catalysed by acylphosphatase: LNB28_13325.
* Pyridoxamine <=> Pyridoxal. Pyridoxamine + H2O + Oxygen <=> Pyridoxal + Ammonia + Hydrogen peroxide (R01710, EC 1.4.3.5). Catalysed by pyridoxamine 5'-phosphate oxidase: pdxH (LNB28_09515).
* Pyridoxine <=> Pyridoxal. Pyridoxine + Oxygen <=> Pyridoxal + Hydrogen peroxide (R01711, EC 1.4.3.5). Catalysed by pyridoxamine 5'-phosphate oxidase: pdxH.
* L-Homoserine <=> O-Phospho-L-homoserine. ATP + L-Homoserine <=> ADP + O-Phospho-L-homoserine (R01771, EC 2.7.1.39). Catalysed by homoserine kinase type II: thrB (LNB28_15870).
* O-Phospho-L-homoserine <=> L-Threonine. O-Phospho-L-homoserine + H2O <=> L-Threonine + Orthophosphate (R01466, EC 4.2.3.1). Catalysed by threonine synthase: thrC (LNB28_04720).
* N-Succinyl-LL-2,6-diaminoheptanedioate <=> LL-2,6-Diaminoheptanedioate. N-Succinyl-LL-2,6-diaminoheptanedioate + H2O <=> Succinate + LL-2,6-Diaminoheptanedioate (R02734, EC 3.5.1.18). Catalysed by succinyl-diaminopimelate desuccinylase: dapE (LNB28_05830).
* LL-2,6-Diaminoheptanedioate <=> meso-2,6-Diaminoheptanedioate (R02735, EC 5.1.1.7). Catalysed by diaminopimelate epimerase: dapF (LNB28_02555).
* meso-2,6-Diaminoheptanedioate <=> L-Lysine. meso-2,6-Diaminoheptanedioate <=> L-Lysine + CO2 (R00451, EC 4.1.1.20). Catalysed by diaminopimelate decarboxylase: lysA (LNB28_10725).
* O-Phospho-L-serine <=> 3-Phosphonooxypyruvate. O-Phospho-L-serine + 2-Oxoglutarate <=> 3-Phosphonooxypyruvate + L-Glutamate (R04173, EC 2.6.1.52). Catalysed by phosphoserine aminotransferase: LNB28_11505.
* 2,3,4,5-Tetrahydrodipicolinate <=> (2S,4S)-4-Hydroxy-2,3,4,5-tetrahydrodipicolinate. 2,3,4,5-Tetrahydrodipicolinate + NAD+ + H2O <=> (2S,4S)-4-Hydroxy-2,3,4,5-tetrahydrodipicolinate + NADH + H+ (R04198, EC 1.17.1.8). Catalysed by 4-hydroxy-tetrahydrodipicolinate reductase: dapB (LNB28_01290).
* 2,3,4,5-Tetrahydrodipicolinate <=> (2S,4S)-4-Hydroxy-2,3,4,5-tetrahydrodipicolinate. 2,3,4,5-Tetrahydrodipicolinate + NADP+ + H2O <=> (2S,4S)-4-Hydroxy-2,3,4,5-tetrahydrodipicolinate + NADPH + H+ (R04199, EC 1.17.1.8). Catalysed by 4-hydroxy-tetrahydrodipicolinate reductase: dapB.
* 2,3,4,5-Tetrahydrodipicolinate <=> N-Succinyl-2-L-amino-6-oxoheptanedioate. Succinyl-CoA + 2,3,4,5-Tetrahydrodipicolinate + H2O <=> CoA + N-Succinyl-2-L-amino-6-oxoheptanedioate (R04365, EC 2.3.1.117). Catalysed by 2,3,4,5-tetrahydropyridine-2,6-dicarboxylate N-succinyltransferase: dapD (LNB28_05840).
* 2-Phenylacetamide <=> Phenylacetic acid. 2-Phenylacetamide + H2O <=> Phenylacetic acid + Ammonia (R02540, EC 3.5.1.4). Catalysed by amidase: LNB28_16190.
* Benzamide <=> Benzoate. Benzamide + H2O <=> Benzoate + Ammonia (R05590, EC 3.5.1.4). Catalysed by amidase: LNB28_16190.

Other genes on the map:
* LNB28_08355: 2Fe-2S iron-sulfur cluster-binding protein [K04755]

Modules complete in this genome:
* Formaldehyde assimilation, serine pathway (M00346)
* Assimilatory sulfate reduction, sulfate => H2S (M00176)
* Assimilatory nitrate reduction, nitrate => ammonia (M00531)
* CAM (Crassulacean acid metabolism), dark (M00168)
* CAM (Crassulacean acid metabolism), light (M00169)
